Path2Models BMID000000142837: Galactose metabolism
Organism: Chlamydia trachomatis L2b/Ams4
5 reactions and 2 genes.
The model assigns no subsystems; reactions are grouped by the KEGG pathway of their KEGG reaction, so a group may be only a fragment of its pathway. Arrows are two-way because the pipeline did not curate directions.

reaction | equation | compartment | EC | gene rule | PMID
ATP:D-tagatose-6-phosphate 1-phosphotransferase | H(+) + D-tagatose 1,6-bisphosphate + ADP <-> ATP + D-tagatofuranose 6-phosphate(2-) | intracellular | 2.7.1.11, 2.7.1.144, 2.7.1.145, 2.7.1.56 | L2BAMS4_00207 | -
CTP:D-Tagatose 6-phosphate 1-phosphotransferase | 2 H(+) + D-tagatose 1,6-bisphosphate + CDP <-> CTP(3-) + D-tagatofuranose 6-phosphate(2-) | intracellular | 2.7.1.11 | L2BAMS4_00207 | -
UTP:D-Tagatose 6-phosphate 1-phosphotransferase | 2 H(+) + D-tagatose 1,6-bisphosphate + UDP <-> UTP (3-) + D-tagatofuranose 6-phosphate(2-) | intracellular | 2.7.1.11 | L2BAMS4_00207 | -
ITP:D-Tagatose 6-phosphate 1-phosphotransferase | 2 H(+) + D-tagatose 1,6-bisphosphate + IDP <-> ITP(3-) + D-tagatofuranose 6-phosphate(2-) | intracellular | 2.7.1.11 | L2BAMS4_00207 | -
alpha-D-Glucose 1-phosphate 1,6-phosphomutase | alpha-D-glucose 6-phosphate(2-) <-> alpha-D-glucose 1-phosphate(2-) | intracellular | 5.4.2.10, 5.4.2.2, 5.4.2.5, 5.4.2.6, 5.4.2.8 | MetaCyc_GJU4_309_MONOMER | -

Genes: L2BAMS4_00207, MetaCyc_GJU4_309_MONOMER